Pyrimidine metabolism in Mycobacterium tuberculosis H37Rv
Subsystem of Galagan2015 (erolkavvas/iEK1011_materials), a genome-scale metabolic model of Mycobacterium tuberculosis H37Rv. It holds 27 reactions and 17 genes.

1. aspartate carbamoyltransferase
   CAP + ASP → PI + CAASP  (cytoplasm)
   Genes: pyrB [Rv1380]

2. dihydroorotase
   CAASP ⇌ DOROA  (cytoplasm)
   Genes: pyrC [Rv1381]

3. dihydroorotate oxidase
   DOROA + O2 → H2O2 + OROA  (cytoplasm)
   Genes: pyrD [Rv2139]

4. orotate phosphoribosyltransferase
   PRPP + OROA → OMP + PPi  (cytoplasm)
   Genes: pyrE [Rv0382c]

5. orotidine-5'-phosphate decarboxylase
   OMP → UMP + CO2  (cytoplasm)
   Genes: pyrF [Rv1385]

6. cytidylate kinase
   ATP + UMP ⇌ UDP + ADP  (cytoplasm)
   Genes: cmk [Rv1712]

7. uracil phosphoribosyltransferase
   UMP + PPi → PRPP + URA  (cytoplasm)
   Genes: upp [Rv3309c]

8. uracil phosphoribosyltransferase
   PRPP + URA → UMP + PPi  (cytoplasm)
   Genes: upp [Rv3309c]

9. nucleoside-diphosphate kinase
   UDP + ATP ⇌ UTP + ADP  (cytoplasm)
   Genes: ndkA [Rv2445c]

10. CTP synthase
   GLN + ATP + UTP → CTP + GLU + PI + ADP  (cytoplasm)
   Genes: pyrG [Rv1699]

11. nucleoside-diphosphate kinase
   CDP + ATP ⇌ CTP + ADP  (cytoplasm)
   Genes: ndkA [Rv2445c]

12. CTP synthase
   NH3 + ATP + UTP → CTP + PI + ADP  (cytoplasm)
   Genes: pyrG [Rv1699]

13. cytidylate kinase
   ATP + CMP ⇌ CDP + ADP  (cytoplasm)
   Genes: cmk [Rv1712]

14. ribonucleoside-diphosphate reductase, nrdE and nrdF2
   CDP + RTHIO + O2 → dCDP + OTHIO  (cytoplasm)
   Genes: nrdE [Rv3051c] and nrdF2 [Rv3048c]

15. nucleoside-diphosphate kinase
   ATP + dCDP → dCTP + ADP  (cytoplasm)
   Genes: ndkA [Rv2445c]

16. dCTP deaminase
   dCTP → NH3 + dUTP  (cytoplasm)
   Genes: dcd [Rv0321]

17. dUTP diphosphatase
   dUTP → PPi + dUMP  (cytoplasm)
   Genes: dut [Rv2697c]

18. thymidylate synthase, thyX
   METTHF + FADH2 + dUMP ⇌ DTMP + THF + FAD  (cytoplasm)
   Genes: thyX [Rv2754c]

19. thymidylate synthase, thyA
   METTHF + dUMP ⇌ DTMP + DHF  (cytoplasm)
   Genes: thyA [Rv2764c]

20. dTMP kinase
   ATP + DTMP ⇌ DTDP + ADP  (cytoplasm)
   Genes: tmk [Rv3247c]

21. nucleoside-diphosphate kinase
   ATP + DTDP ⇌ DTTP + ADP  (cytoplasm)
   Genes: ndkA [Rv2445c]

22. dCTP pyrophosphatase
   dCTP → dCMP + PPi  (cytoplasm)

23. cytidylate kinase
   ATP + dCMP ⇌ dCDP + ADP  (cytoplasm)
   Genes: cmk [Rv1712]

24. thioredoxin-disulfide reductase
   NADPH + OTHIO → RTHIO + NAD  (cytoplasm)
   Genes: trxB2 [Rv3913]

25. ribonucleoside-diphosphate reductase, nrdE and nrdF2
   UDP + RTHIO + O2 → dUDP + OTHIO  (cytoplasm)
   Genes: nrdE [Rv3051c] and nrdF2 [Rv3048c]

26. ribonucleoside-diphosphate reductase, nrdE and nrdF2
   RTHIO + O2 + ADP → dADP + OTHIO  (cytoplasm)
   Genes: nrdE [Rv3051c] and nrdF2 [Rv3048c]

27. ribonucleoside-diphosphate reductase, nrdE and nrdF2
   RTHIO + O2 + GDP → dGDP + OTHIO  (cytoplasm)
   Genes: nrdE [Rv3051c] and nrdF2 [Rv3048c]

Genes: pyrB, pyrC, pyrD, pyrE, pyrF, cmk, ndkA, pyrG, nrdE, nrdF2, dcd, dut, thyX, thyA, tmk, trxB2, upp